Cardiolipin Biosynthesis CL(8:0/i-14:0/16:0/18:2(9Z,11Z)) (SMP0386484)

Organism: Homo sapiens
Category: Metabolite Pathway / Metabolic

Summary:
Cardiolipin (CL) is an important component of the inner mitochondrial membrane where it constitutes about 20% of the total lipid composition. It is essential for the optimal function of numerous enzymes that are involved in mitochondrial energy metabolism (Wikipedia). Cardiolipin biosynthesis occurs mainly in the mitochondria, but there also exists an alternative synthesis route for CDP-diacylglycerol that takes place in the endoplasmic reticulum. This second route may supplement this pathway. All membrane-localized enzymes are coloured dark green in the image. First, dihydroxyacetone phosphate (or glycerone phosphate) from glycolysis is used by the cytosolic enzyme glycerol-3-phosphate dehydrogenase [NAD(+)] to synthesize sn-glycerol 3-phosphate. Second, the mitochondrial outer membrane enzyme glycerol-3-phosphate acyltransferase esterifies an acyl-group to the sn-1 position of sn-glycerol 3-phosphate to form 1-acyl-sn-glycerol 3-phosphate (lysophosphatidic acid or LPA). Third, the enzyme 1-acyl-sn-glycerol-3-phosphate acyltransferase converts LPA into phosphatidic acid (PA or 1,2-diacyl-sn-glycerol 3-phosphate) by esterifying an acyl-group to the sn-2 position of the glycerol backbone. PA is then transferred to the inner mitochondrial membrane to continue cardiolipin synthesis. Fourth, magnesium-dependent phosphatidate cytidylyltransferase catalyzes the conversion of PA into CDP-diacylglycerol. Fifth, CDP-diacylglycerol--glycerol-3-phosphate 3-phosphatidyltransferase synthesizes phosphatidylglycerophosphate (PGP). Sixth, phosphatidylglycerophosphatase and protein-tyrosine phosphatase dephosphorylates PGP to form phosphatidylglycerol (PG). Last, cardiolipin synthase catalyzes the synthesis of cardiolipin by transferring a phosphatidyl group from a second CDP-diacylglycerol to PG. It requires a divalent metal cation cofactor.

Reactions among these elements:
1. Dihydroxyacetone phosphate + NADH => Glycerol 3-phosphate + NAD; enzyme: Glycerol-3-phosphate dehydrogenase [NAD(+)], cytoplasmic (GPD1)
2. Octanoyl-CoA + Glycerol 3-phosphate => Coenzyme A + LysoPA(8:0/0:0); enzyme: Glycerol-3-phosphate acyltransferase (GPAM)
3. LysoPA(8:0/0:0) + Isotetradecanoyl-CoA => Coenzyme A + PA(8:0/i-14:0); enzyme: 1-Acyl-sn-glycerol-3-phosphate acyltransferase epsilon

Proteins:
Glycerol-3-phosphate dehydrogenase [NAD(+)], cytoplasmic (GPD1, P21695); 1-Acyl-sn-glycerol-3-phosphate acyltransferase epsilon (AGPAT5, Q9NUQ2); Phosphatidate cytidylyltransferase 2 (CDS2, O95674); CDP-diacylglycerol--glycerol-3-phosphate 3-phosphatidyltransferase, mitochondrial (PGS1, Q32NB8); Phosphatidylglycerophosphatase and protein-tyrosine phosphatase 1 (PTPMT1, Q8WUK0); Cardiolipin synthase (CRLS1, Q9UJA2); Glycerol-3-phosphate acyltransferase

Genes in the diagram:
GPAM

Metabolites:
Coenzyme A; Cytidine monophosphate; Cytidine triphosphate; Dihydroxyacetone phosphate; Glycerol 3-phosphate; Hydrogen Ion; Isotetradecanoyl-CoA; LysoPA(8:0/0:0); NAD; NADH; Octanoyl-CoA; PA(8:0/i-14:0); PG(16:0/16:0); Phosphate; Pyrophosphate; Water

References:
PMID 16678169, PMID 21173190, PMID 22409430, PMID 16460752, PMID 24549054, PMID 7772607, PMID 14702039, PMID 17974005